Peptidoglycan biosynthesis in an organism or community that the file does not name
Subsystem of TBE6-bin-01_model_KBase_model (celawson87/reverseEcology), a genome-scale metabolic model of an organism or community that the file does not name. It holds 7 reactions and 6 genes.
The model file names no subsystems; reactions are grouped by the subsystem or pathway that their identifiers have in BiGG, VMH, KEGG or MetaCyc, so a group may be only a fragment of its pathway.

reaction | equation | compartment | EC | gene rule | PMID
rxn02009_c0: UDP N acetylmuramoyl L alanyl D glutamate L lysine gamma ligase ADP forming | ATP + L-Lysine + UDP-N-acetylmuramoyl-L-alanyl-D-glutamate <-> ADP + Phosphate + H+ + UDP-N-acetylmuramoyl-L-alanyl-D-glutamyl-L-lysine | cytosol_0 | 6.3.2.7 | TBE6-bin-01.genome.CDS.1364 | -
rxn03901_c0: Undecaprenyl-diphosphate phosphohydrolase | H2O + Bactoprenyl diphosphate -> Phosphate + 2 H+ + Undecaprenylphosphate | cytosol_0 | 3.6.1.27 | TBE6-bin-01.genome.CDS.2245 | -
rxn03903_c0: UDPMurAcoyl L Ala D gamma Glu L Lys D Ala D Ala undecaprenyl phosphate phospho N acetylmuramoyl pentapeptide transferase | Undecaprenylphosphate + UDPMurAc(oyl-L-Ala-D-gamma-Glu-L-Lys-D-Ala-D-Ala) <-> UMP + MurAc(oyl-L-Ala-D-gamma-Glu-L-Lys-D-Ala-D-Ala)-diphospho- undecaprenol | cytosol_0 | 2.7.8.13 | TBE6-bin-01.genome.CDS.1729 | -
rxn03904_c0: UDP N acetylmuramoyl L alanyl gamma D glutamyl meso 2 6 diaminopimeloyl D alanyl D alanine undecaprenyl phosphate phospho N acetylmuramoyl pentapeptide transferase | Undecaprenylphosphate + UDP-N-acetylmuramoyl-L-alanyl-D-glutamyl-6-carboxy-L-lysyl-D-alanyl- D-alanine <-> UMP + Undecaprenyl-diphospho-N-acetylmuramoyl-L-alanyl-D-glutamyl-meso-2-6-diaminopimeloyl-D-alanyl-D-alanine | cytosol_0 | 2.7.8.13 | TBE6-bin-01.genome.CDS.1729 | -
rxn03408_c0: UDP N acetyl D glucosamine undecaprenyl diphospho N acetylmuramoyl L alanyl gamma D glutamyl meso 2 6 diaminopimeloyl D alanyl D alanine 4 beta N acetylglucosaminlytransferase | UDP-N-acetylglucosamine + Undecaprenyl-diphospho-N-acetylmuramoyl-L-alanyl-D-glutamyl-meso-2-6-diaminopimeloyl-D-alanyl-D-alanine <-> UDP + Undecaprenyl-diphospho-N-acetylmuramoyl--N-acetylglucosamine-L-ala-D-glu-meso-2-6-diaminopimeloyl-D-ala-D-ala | cytosol_0 | 2.4.1.227 | TBE6-bin-01.genome.CDS.1725 | -
rxn03933_c0: UDP N acetyl D glucosamine N acetyl alpha D muramyloyl L Ala gamma D Glu L Lys D Ala D Ala diphosphoundecaprenol 4 beta N acetylglucosaminlytransferase | UDP-N-acetylglucosamine + MurAc(oyl-L-Ala-D-gamma-Glu-L-Lys-D-Ala-D-Ala)-diphospho- undecaprenol <-> UDP + Undecaprenyl-diphospho-N-acetylmuramoyl-(N-acetylglucosamine)-L-alanyl-gamma-D-glutamyl-L-lysyl-D-alanyl-D-alanine | cytosol_0 | 2.4.1.227 | TBE6-bin-01.genome.CDS.1725 | -
rxn03407_c0: Undecaprenyl diphospho N acetylmuramoyl N acetylglucosamine L alanyl gamma D glutamyl L lysyl D alanyl D alanine ammonia ligase ADP forming | ATP + NH3 + Undecaprenyl-diphospho-N-acetylmuramoyl-(N-acetylglucosamine)-L-alanyl-gamma-D-glutamyl-L-lysyl-D-alanyl-D-alanine -> ADP + Phosphate + H+ + Undecaprenyl-diphospho-N-acetylmuramoyl-(N-acetylglucosamine)-L-alanyl-D-isoglutaminyl-L-lysyl-D-alanyl-D-alanine | cytosol_0 | 6.3.5.- | TBE6-bin-01.genome.CDS.2246 or TBE6-bin-01.genome.CDS.784 | -